Vancomycin resistance - Sphingobium fuliginis ATCC 27551
KEGG pathway sufl01502
Organism: Sphingobium fuliginis ATCC 27551 (Prokaryotes > Bacteria > Alphaproteobacteria > Sphingobium)
Derived from the reference map by orthology, which does not show that the pathway is active here.
Only part of this genome's gene assignments is listed here.
Class: Human Diseases > Drug resistance: antimicrobial

[Genes]
- alr (FIL70_07735): alanine racemase [K01775; EC 5.1.1.1]
- murG (FIL70_12440): UDP-N-acetylglucosamine--N-acetylmuramyl-(pentapeptide) pyrophosphoryl-undecaprenol N-acetylglucosamine transferase [K02563; EC 2.4.1.227]
